# Cardiolipin Biosynthesis CL(i-13:0/18:0/19:0/i-20:0) (PW326098)

Organism: Mus musculus
Category: Metabolic
Propagated by homology from PW241824

## Summary
Cardiolipin (CL) is an important component of the inner mitochondrial membrane where it constitutes about 20% of the total lipid composition. It is essential for the optimal function of numerous enzymes that are involved in mitochondrial energy metabolism (Wikipedia). Cardiolipin biosynthesis occurs mainly in the mitochondria, but there also exists an alternative synthesis route for CDP-diacylglycerol that takes place in the endoplasmic reticulum. This second route may supplement this pathway. All membrane-localized enzymes are coloured dark green in the image. First, dihydroxyacetone phosphate (or glycerone phosphate) from glycolysis is used by the cytosolic enzyme glycerol-3-phosphate dehydrogenase [NAD(+)] to synthesize sn-glycerol 3-phosphate. Second, the mitochondrial outer membrane enzyme glycerol-3-phosphate acyltransferase esterifies an acyl-group to the sn-1 position of sn-glycerol 3-phosphate to form 1-acyl-sn-glycerol 3-phosphate (lysophosphatidic acid or LPA). Third, the enzyme 1-acyl-sn-glycerol-3-phosphate acyltransferase converts LPA into phosphatidic acid (PA or 1,2-diacyl-sn-glycerol 3-phosphate) by esterifying an acyl-group to the sn-2 position of the glycerol backbone. PA is then transferred to the inner mitochondrial membrane to continue cardiolipin synthesis. Fourth, magnesium-dependent phosphatidate cytidylyltransferase catalyzes the conversion of PA into CDP-diacylglycerol. Fifth, CDP-diacylglycerol--glycerol-3-phosphate 3-phosphatidyltransferase synthesizes phosphatidylglycerophosphate (PGP). Sixth, phosphatidylglycerophosphatase and protein-tyrosine phosphatase dephosphorylates PGP to form phosphatidylglycerol (PG). Last, cardiolipin synthase catalyzes the synthesis of cardiolipin by transferring a phosphatidyl group from a second CDP-diacylglycerol to PG. It requires a divalent metal cation cofactor.

## Reactions among these elements
1. Dihydroxyacetone phosphate + NADH => Glycerol 3-phosphate + NAD; catalysed by Glycerol-3-phosphate dehydrogenase [NAD(+)], cytoplasmic (Gpd1)
2. Isotridecanoyl-CoA + Glycerol 3-phosphate => Coenzyme A + LysoPA(i-13:0/0:0); catalysed by Glycerol-3-phosphate acyltransferase

## Proteins
Glycerol-3-phosphate dehydrogenase [NAD(+)], cytoplasmic (Gpd1, P13707); Glycerol-3-phosphate dehydrogenase [NAD(+)], cytoplasmic (Gpd1, Q5DTS5); 1-Acyl-sn-glycerol-3-phosphate acyltransferase epsilon (Agpat5, Q9D1E8); 1-acyl-sn-glycerol-3-phosphate acyltransferase epsilon (Agpat5, Q8CGN6); Phosphatidate cytidylyltransferase 2 (Cds2, Q99L43); Phosphatidate cytidylyltransferase 2 (Cds2, Q6NSU1); CDP-diacylglycerol--glycerol-3-phosphate 3-phosphatidyltransferase, mitochondrial (Pgs1, Q8BHF7); CDP-diacylglycerol--glycerol-3-phosphate 3-phosphatidyltransferase, mitochondrial (Pgs1, Q8R4R7); Phosphatidylglycerophosphatase and protein-tyrosine phosphatase 1 (Ptpmt1, Q66GT5); Phosphatidylglycerophosphatase and protein-tyrosine phosphatase 1 (Ptpmt1, Q9D622); Glycerol-3-phosphate acyltransferase; Cardiolipin synthase

## Genes in the diagram
Gpam, Crls1

## Metabolites
Coenzyme A; Cytidine monophosphate; Cytidine triphosphate; Dihydroxyacetone phosphate; Glycerol 3-phosphate; Hydrogen Ion; Isotridecanoyl-CoA; LysoPA(i-13:0/0:0); NAD; NADH; PG(16:0/16:0); Phosphate; Pyrophosphate; Stearoyl-CoA; Water